Biosynthesis of vancomycin group antibiotics in Shewanella baltica OS117
Subsystem of Path2Models BMID000000142363, a genome-scale metabolic model of Shewanella baltica OS117. It holds 1 reaction and 1 gene.
The model assigns no subsystems; reactions are grouped by the KEGG pathway of their KEGG reaction, so a group may be only a fragment of its pathway. Arrows are two-way because the pipeline did not curate directions.

1. dTDPglucose 4,6-hydro-lyase, EC 4.2.1.46
   H2O + dTDP-4-dehydro-6-deoxy-alpha-D-glucose <-> dTDP-alpha-D-glucose  (intracellular)
   Genes: Sbal117_3028